inosine-5'-phosphate biosynthesis II in an organism or community that the file does not name
Subsystem of filtered-Reactions.tbl (DriesClose/Validation-PaRMMoSaHN), a genome-scale metabolic model of an organism or community that the file does not name. It holds 5 reactions and 3 genes.

reaction | equation | compartment | EC | gene rule | PMID
N6-(1,2-dicarboxyethyl)AMP AMP-lyase (fumarate-forming) | Adenylosuccinate <-> AMP + Fumarate | cytosol | 4.3.2.2 | MAHDIM_09255 | -
1-(5'-Phosphoribosyl)-5-amino-4-(N-succinocarboxamide)-imidazole AMP-lyase | SAICAR <-> H+ + Fumarate + AICAR | cytosol | 4.3.2.2 | MAHDIM_09255 | -
10-Formyltetrahydrofolate:5'-phosphoribosyl-5-amino-4-imidazolecarboxamide formyltransferase | 10-Formyltetrahydrofolate + AICAR <-> Tetrahydrofolate + FAICAR | cytosol | 2.1.2.3 | MAHDIM_08250 | -
IMP 1,2-hydrolase (decyclizing) | H2O + IMP <-> FAICAR | cytosol | 3.5.4.10 | MAHDIM_08250 | -
1-(5-Phosphoribosyl)-5-amino-4-carboxyimidazole:L-aspartate ligase (ADP-forming) | ATP + L-Aspartate + 5'-Phosphoribosyl-4-carboxy-5-aminoimidazole -> Phosphate + H+ + ADP + SAICAR | cytosol | 6.3.2.6 | MAHDIM_08330 | -